Central Metabolism in an organism or community that the file does not name
Subsystem of SRR9274824.asm1 (Gibbons-Lab/2021_microbiome_course_data), a genome-scale metabolic model of an organism or community that the file does not name. It holds 3 reactions and 3 genes.
The model file names no subsystems; reactions are grouped by the subsystem or pathway that their identifiers have in BiGG, VMH, KEGG or MetaCyc, so a group may be only a fragment of its pathway.

- 3-Hydroxypropanal + H+ + NADH ⇌ 1,3-Propanediol + NAD+ in the cytosol. 1,3-propanediol dehydrogenase (EC 1.1.1.202), encoded by k141_55_63. Rhea 23188, 23189; KEGG R03119; MetaNetX MNXR94691.
- 2 H+ [periplasm] + Menaquinone 8 [cytosol] + Succinate [cytosol] → Fumarate [cytosol] + 2 H+ [cytosol] + Menaquinol 8 [cytosol]. Fumarate reductase / succinate dehydrogenase (irreversible) (periplasmic, membrane potential dissipating), encoded by k141_25_15. MetaNetX MNXR99638.
- ATP + Phosphate + Pyruvate → AMP + H+ + Phosphoenolpyruvate + Diphosphate in the cytosol. Pyruvate,phosphate dikinase. (EC 2.7.9.1), encoded by k141_24_70. Rhea 10756, 10757; KEGG R00206; MetaNetX MNXR103107.